Cardiolipin Biosynthesis CL(15:0/i-17:0/19:0/23:0) (SMP0663704)

Organism: Rattus norvegicus
Category: Metabolite Pathway / Metabolic
Propagated by homology from SMP0223191

Description:
Cardiolipin (CL) is an important component of the inner mitochondrial membrane where it constitutes about 20% of the total lipid composition. It is essential for the optimal function of numerous enzymes that are involved in mitochondrial energy metabolism (Wikipedia). Cardiolipin biosynthesis occurs mainly in the mitochondria, but there also exists an alternative synthesis route for CDP-diacylglycerol that takes place in the endoplasmic reticulum. This second route may supplement this pathway. All membrane-localized enzymes are coloured dark green in the image. First, dihydroxyacetone phosphate (or glycerone phosphate) from glycolysis is used by the cytosolic enzyme glycerol-3-phosphate dehydrogenase [NAD(+)] to synthesize sn-glycerol 3-phosphate. Second, the mitochondrial outer membrane enzyme glycerol-3-phosphate acyltransferase esterifies an acyl-group to the sn-1 position of sn-glycerol 3-phosphate to form 1-acyl-sn-glycerol 3-phosphate (lysophosphatidic acid or LPA). Third, the enzyme 1-acyl-sn-glycerol-3-phosphate acyltransferase converts LPA into phosphatidic acid (PA or 1,2-diacyl-sn-glycerol 3-phosphate) by esterifying an acyl-group to the sn-2 position of the glycerol backbone. PA is then transferred to the inner mitochondrial membrane to continue cardiolipin synthesis. Fourth, magnesium-dependent phosphatidate cytidylyltransferase catalyzes the conversion of PA into CDP-diacylglycerol. Fifth, CDP-diacylglycerol--glycerol-3-phosphate 3-phosphatidyltransferase synthesizes phosphatidylglycerophosphate (PGP). Sixth, phosphatidylglycerophosphatase and protein-tyrosine phosphatase dephosphorylates PGP to form phosphatidylglycerol (PG). Last, cardiolipin synthase catalyzes the synthesis of cardiolipin by transferring a phosphatidyl group from a second CDP-diacylglycerol to PG. It requires a divalent metal cation cofactor.

References:
PMID 15057822, PMID 22673903, PMID 15489334, PMID 15632090